A KEGG organism pathway
Organism: Hydrogenovibrio thermophilus (Prokaryotes > Bacteria > other Gammaproteobacteria > Hydrogenovibrio) (part 4 of 6)
Genes are placed on KEGG's reference pathway by orthology. The organism may not use every step.

Reaction sequence 54 (genes listed for only part of it):
2) 4-Hydroxybenzoate + all-trans-Polyprenyl diphosphate <=> 4-Hydroxy-3-polyprenylbenzoate. all-trans-Polyprenyl diphosphate + 4-Hydroxybenzoate <=> 4-Hydroxy-3-polyprenylbenzoate + Diphosphate (R05000, EC 2.5.1.39). Catalysed by 4-hydroxybenzoate polyprenyltransferase: EPV75_11905.
3) 4-Hydroxy-3-polyprenylbenzoate <=> 2-Polyprenylphenol. Reaction R04985. No gene is listed for this step.
4) 2-Polyprenylphenol <=> 2-Polyprenyl-6-hydroxyphenol. 2-Polyprenylphenol + NADPH + H+ + Oxygen <=> 2-Polyprenyl-6-hydroxyphenol + NADP+ + H2O (R08768, EC 1.14.13.240). Catalysed by 2-polyprenylphenol 6-hydroxylase: EPV75_08400.
5) 2-Polyprenyl-6-hydroxyphenol <=> 2-Polyprenyl-6-methoxyphenol. 2-Polyprenyl-6-hydroxyphenol + S-Adenosyl-L-methionine <=> 2-Polyprenyl-6-methoxyphenol + S-Adenosyl-L-homocysteine (R08769, EC 2.1.1.222). Catalysed by 2-polyprenyl-6-hydroxyphenyl methylase / 3-demethylubiquinone-9 3-methyltransferase: ubiG (EPV75_06555).
6) 2-Polyprenyl-6-methoxyphenol <=> 2-Methoxy-6-all-trans-polyprenyl-1,4-benzoquinol. 2-Polyprenyl-6-methoxyphenol + Oxygen <=> 2-Methoxy-6-all-trans-polyprenyl-1,4-benzoquinol + H2O (R12658, EC 1.14.13.-). Catalysed by 2-octaprenyl-6-methoxyphenol hydroxylase: EPV75_08405.
7) 2-Methoxy-6-all-trans-polyprenyl-1,4-benzoquinol <=> 5-Methoxy-2-methyl-3-(all-trans-polyprenyl)benzene-1,4-diol. S-Adenosyl-L-methionine + 2-Methoxy-6-all-trans-polyprenyl-1,4-benzoquinol <=> S-Adenosyl-L-homocysteine + 5-Methoxy-2-methyl-3-(all-trans-polyprenyl)benzene-1,4-diol (R09737, EC 2.1.1.201). Catalysed by demethylmenaquinone methyltransferase / 2-methoxy-6-polyprenyl-1,4-benzoquinol methylase: ubiE (EPV75_02640).
8) 5-Methoxy-2-methyl-3-(all-trans-polyprenyl)benzene-1,4-diol <=> 3-Demethylubiquinol. Reaction R12067. No gene is listed for this step.
9) 3-Demethylubiquinol <=> Ubiquinol. S-Adenosyl-L-methionine + 3-Demethylubiquinol <=> S-Adenosyl-L-homocysteine + Ubiquinol (R12657, EC 2.1.1.64). Catalysed by 2-polyprenyl-6-hydroxyphenyl methylase / 3-demethylubiquinone-9 3-methyltransferase: ubiG.

Reaction sequence 55 (genes listed for only part of it):
1) Sulfur-carrier protein <=> Adenylyl-[sulfur-carrier protein]. Reaction R07459. No gene is listed for this step.
2) Adenylyl-[sulfur-carrier protein] <=> Thiocarboxy-[sulfur-carrier protein]. [Enzyme]-S-sulfanylcysteine + Adenylyl-[sulfur-carrier protein] + Reduced acceptor <=> AMP + Thiocarboxy-[sulfur-carrier protein] + [Enzyme]-cysteine + Acceptor (R07461, EC 2.8.1.4). Catalysed by tRNA uracil 4-sulfurtransferase: thiI (EPV75_08005).
3) New starting compound: Glycine <=> Iminoglycine. Glycine + Oxygen <=> Iminoglycine + Hydrogen peroxide (R07463, EC 1.4.3.19). Catalysed by glycine oxidase: EPV75_01025.
4) 1-Deoxy-D-xylulose 5-phosphate + Iminoglycine + Thiocarboxy-[sulfur-carrier protein] <=> 2-[(2R,5Z)-2-Carboxy-4-methylthiazol-5(2H)-ylidene]ethyl phosphate. 1-Deoxy-D-xylulose 5-phosphate + Iminoglycine + Thiocarboxy-[sulfur-carrier protein] <=> 2-[(2R,5Z)-2-Carboxy-4-methylthiazol-5(2H)-ylidene]ethyl phosphate + Sulfur-carrier protein + 2 H2O (R10247, EC 2.8.1.10). Catalysed by thiazole synthase: EPV75_01015.
5) 2-[(2R,5Z)-2-Carboxy-4-methylthiazol-5(2H)-ylidene]ethyl phosphate <=> 2-(2-Carboxy-4-methylthiazol-5-yl)ethyl phosphate. Reaction R09977. No gene is listed for this step.
6) New starting compound: Aminoimidazole ribotide <=> 4-Amino-2-methyl-5-(phosphooxymethyl)pyrimidine. Aminoimidazole ribotide + S-Adenosyl-L-methionine <=> 4-Amino-2-methyl-5-(phosphooxymethyl)pyrimidine + 5'-Deoxyadenosine + L-Methionine + Formate + CO (R03472, EC 4.1.99.17). Catalysed by phosphomethylpyrimidine synthase: thiC (EPV75_01030).
7) 4-Amino-2-methyl-5-(phosphooxymethyl)pyrimidine <=> 4-Amino-5-hydroxymethyl-2-methylpyrimidine diphosphate. ATP + 4-Amino-2-methyl-5-(phosphooxymethyl)pyrimidine <=> ADP + 4-Amino-5-hydroxymethyl-2-methylpyrimidine diphosphate (R04509, EC 2.7.4.7). Catalysed by hydroxymethylpyrimidine/phosphomethylpyrimidine kinase: thiD (EPV75_01005).
8) 4-Amino-5-hydroxymethyl-2-methylpyrimidine diphosphate + 2-(2-Carboxy-4-methylthiazol-5-yl)ethyl phosphate <=> Thiamin monophosphate. 4-Amino-5-hydroxymethyl-2-methylpyrimidine diphosphate + 2-(2-Carboxy-4-methylthiazol-5-yl)ethyl phosphate <=> Thiamin monophosphate + Diphosphate + CO2 (R10712, EC 2.5.1.3). Catalysed by thiamine-phosphate pyrophosphorylase: thiE (EPV75_01010).
9) Thiamin monophosphate <=> Thiamin diphosphate. ATP + Thiamin monophosphate <=> ADP + Thiamin diphosphate (R00617, EC 2.7.4.16). Catalysed by thiamine-monophosphate kinase: thiL (EPV75_07570).

Reaction sequence 56:
1) L-Glutamine <=> Carbamoyl phosphate. 2 ATP + L-Glutamine + HCO3- + H2O <=> 2 ADP + Orthophosphate + L-Glutamate + Carbamoyl phosphate (R00575, EC 6.3.5.5). Catalysed by carbamoyl-phosphate synthase large subunit: EPV75_04940; carbamoyl-phosphate synthase small subunit: EPV75_04935.
2) Carbamoyl phosphate <=> N-Carbamoyl-L-aspartate. Carbamoyl phosphate + L-Aspartate <=> Orthophosphate + N-Carbamoyl-L-aspartate (R01397, EC 2.1.3.2). Catalysed by aspartate carbamoyltransferase catalytic subunit: EPV75_10085.
3) N-Carbamoyl-L-aspartate <=> (S)-Dihydroorotate. (S)-Dihydroorotate + H2O <=> N-Carbamoyl-L-aspartate (R01993, EC 3.5.2.3). Catalysed by dihydroorotase: EPV75_10090, EPV75_10430.
4) (S)-Dihydroorotate <=> Orotate. (S)-Dihydroorotate + NAD+ <=> Orotate + H+ + NADH (R01869, EC 1.3.1.14). Catalysed by dihydroorotate dehydrogenase electron transfer subunit: EPV75_10095; dihydroorotate dehydrogenase (NAD+) catalytic subunit: EPV75_10750.
5) Orotate + 5-Phospho-alpha-D-ribose 1-diphosphate <=> Orotidine 5'-phosphate. Orotidine 5'-phosphate + Diphosphate <=> Orotate + 5-Phospho-alpha-D-ribose 1-diphosphate (R01870, EC 2.4.2.10). Catalysed by orotate phosphoribosyltransferase: EPV75_10460.
6) Orotidine 5'-phosphate <=> UMP. Orotidine 5'-phosphate <=> UMP + CO2 (R00965, EC 4.1.1.23). Catalysed by orotidine-5'-phosphate decarboxylase: EPV75_06610.

Reaction sequence 57 (genes listed for only part of it):
1) D-Erythrose 4-phosphate <=> 4-Phospho-D-erythronate. Reaction R01825. No gene is listed for this step.
2) 4-Phospho-D-erythronate <=> 2-Oxo-3-hydroxy-4-phosphobutanoate. 4-Phospho-D-erythronate + NAD+ <=> 2-Oxo-3-hydroxy-4-phosphobutanoate + NADH + H+ (R04210, EC 1.1.1.290). Catalysed by erythronate-4-phosphate dehydrogenase: EPV75_02860.
3) 2-Oxo-3-hydroxy-4-phosphobutanoate <=> O-Phospho-4-hydroxy-L-threonine. O-Phospho-4-hydroxy-L-threonine + 2-Oxoglutarate <=> 2-Oxo-3-hydroxy-4-phosphobutanoate + L-Glutamate (R05085, EC 2.6.1.52). Catalysed by phosphoserine aminotransferase: serC.
4) O-Phospho-4-hydroxy-L-threonine <=> 2-Amino-3-oxo-4-phosphonooxybutyrate. O-Phospho-4-hydroxy-L-threonine + NAD+ <=> 2-Amino-3-oxo-4-phosphonooxybutyrate + NADH + H+ (R05681, EC 1.1.1.262). Catalysed by 4-hydroxythreonine-4-phosphate dehydrogenase: pdxA (EPV75_08805).
5) 2-Amino-3-oxo-4-phosphonooxybutyrate <=> 3-Amino-2-oxopropyl phosphate. 2-Amino-3-oxo-4-phosphonooxybutyrate <=> 3-Amino-2-oxopropyl phosphate + CO2 (R07406, EC 1.1.1.262). Catalysed by 4-hydroxythreonine-4-phosphate dehydrogenase: pdxA.
6) 3-Amino-2-oxopropyl phosphate <=> Pyridoxine phosphate. 3-Amino-2-oxopropyl phosphate + 1-Deoxy-D-xylulose 5-phosphate <=> Pyridoxine phosphate + Orthophosphate + 2 H2O (R05838, EC 2.6.99.2). Catalysed by pyridoxine 5-phosphate synthase: EPV75_04155.
7) Pyridoxine phosphate <=> Pyridoxal phosphate. Pyridoxine phosphate + Oxygen <=> Hydrogen peroxide + Pyridoxal phosphate (R00278, EC 1.4.3.5). Catalysed by pyridoxamine 5'-phosphate oxidase: pdxH (EPV75_02300).

Reaction sequence 58 (genes listed for only part of it):
1) Acetyl-CoA <=> Acetoacetyl-CoA. Reaction R00238. No gene is listed for this step.
2) Acetoacetyl-CoA + Acetyl-CoA <=> (S)-3-Hydroxy-3-methylglutaryl-CoA. (S)-3-Hydroxy-3-methylglutaryl-CoA + CoA <=> Acetyl-CoA + H2O + Acetoacetyl-CoA (R01978, EC 2.3.3.10). Catalysed by hydroxymethylglutaryl-CoA synthase: EPV75_09295.
3) (S)-3-Hydroxy-3-methylglutaryl-CoA <=> (R)-Mevalonate. (R)-Mevalonate + CoA + 2 NADP+ <=> (S)-3-Hydroxy-3-methylglutaryl-CoA + 2 NADPH + 2 H+ (R02082, EC 1.1.1.34). Catalysed by hydroxymethylglutaryl-CoA reductase (NADPH): EPV75_09285.
4) (R)-Mevalonate <=> (R)-5-Phosphomevalonate. ATP + (R)-Mevalonate <=> ADP + (R)-5-Phosphomevalonate (R02245, EC 2.7.1.36). Catalysed by mevalonate kinase: EPV75_09315, EPV75_09320.
5) (R)-5-Phosphomevalonate <=> (R)-5-Diphosphomevalonate. Reaction R03245. No gene is listed for this step.
6) (R)-5-Diphosphomevalonate <=> Isopentenyl diphosphate. ATP + (R)-5-Diphosphomevalonate <=> ADP + Orthophosphate + Isopentenyl diphosphate + CO2 (R01121, EC 4.1.1.33). Catalysed by diphosphomevalonate decarboxylase: mvaD (EPV75_09325).
7) Isopentenyl diphosphate <=> Dimethylallyl diphosphate (R01123, EC 5.3.3.2). Catalysed by isopentenyl-diphosphate Delta-isomerase: EPV75_09290.

Reaction sequence 59 (genes listed for only part of it):
1) Oxaloacetate + Propanoyl-CoA <=> 2-Methylcitrate. 2-Methylcitrate + CoA <=> Propanoyl-CoA + Oxaloacetate + H2O (R00931, EC 2.3.3.5). Catalysed by 2-methylcitrate synthase: EPV75_02240.
2) 2-Methylcitrate <=> 2-Methyl-trans-aconitate. Reaction R11263. No gene is listed for this step.
3) 2-Methyl-trans-aconitate <=> (Z)-But-2-ene-1,2,3-tricarboxylate. Reaction R11264. No gene is listed for this step.
4) (Z)-But-2-ene-1,2,3-tricarboxylate <=> (2S,3R)-3-Hydroxybutane-1,2,3-tricarboxylate. (2S,3R)-3-Hydroxybutane-1,2,3-tricarboxylate <=> (Z)-But-2-ene-1,2,3-tricarboxylate + H2O (R04425, EC 4.2.1.99). Catalysed by aconitate hydratase 2 / 2-methylisocitrate dehydratase: acnB.
5) (2S,3R)-3-Hydroxybutane-1,2,3-tricarboxylate <=> Succinate. Reaction R00409. No gene is listed for this step.
6) Succinate <=> Fumarate. Reaction R02164 (sdhA, EPV75_11260, sdhC, sdhD), as in step 8 of reaction sequence 2.
7) Fumarate <=> (S)-Malate. Reaction R01082 (EPV75_07510), as in step 9 of reaction sequence 2.
8) (S)-Malate <=> Oxaloacetate. Reaction R00361 (EPV75_10350), as in step 10 of reaction sequence 2.

Reaction sequence 60 (genes listed for only part of it):
1) L-Valine <=> 3-Methyl-2-oxobutanoic acid. Reaction R01214 (EPV75_03290, ilvE), as in step 5 of reaction sequence 4.
2) 3-Methyl-2-oxobutanoic acid <=> 2-Dehydropantoate. 5,10-Methylenetetrahydrofolate + 3-Methyl-2-oxobutanoic acid + H2O <=> Tetrahydrofolate + 2-Dehydropantoate (R01226, EC 2.1.2.11). Catalysed by 3-methyl-2-oxobutanoate hydroxymethyltransferase: panB (EPV75_08205).
3) 2-Dehydropantoate <=> (R)-Pantoate. Reaction R02472. No gene is listed for this step.
4) New starting compound: L-Aspartate <=> beta-Alanine. L-Aspartate <=> beta-Alanine + CO2 (R00489, EC 4.1.1.11). Catalysed by aspartate 1-decarboxylase: EPV75_08185.
5) (R)-Pantoate + beta-Alanine <=> Pantothenate. ATP + (R)-Pantoate + beta-Alanine <=> AMP + Diphosphate + Pantothenate (R02473, EC 6.3.2.1). Catalysed by pantoate--beta-alanine ligase: EPV75_08200.

Reaction sequence 61 (genes listed for only part of it):
1) Xanthine <=> Urate. Reaction R02103 (xdhA, xdhB), as in step 7 of reaction sequence 18.
2) Urate <=> 5-Hydroxyisourate. Reaction R02106 or R09514. No gene is listed for this step.
3) 5-Hydroxyisourate <=> 5-Hydroxy-2-oxo-4-ureido-2,5-dihydro-1H-imidazole-5-carboxylate. 5-Hydroxyisourate + H2O <=> 5-Hydroxy-2-oxo-4-ureido-2,5-dihydro-1H-imidazole-5-carboxylate (R06601, EC 3.5.2.17). Catalysed by 5-hydroxyisourate hydrolase: uraH (EPV75_09855).
4) 5-Hydroxy-2-oxo-4-ureido-2,5-dihydro-1H-imidazole-5-carboxylate <=> (S)-Allantoin. 5-Hydroxy-2-oxo-4-ureido-2,5-dihydro-1H-imidazole-5-carboxylate <=> (S)-Allantoin + CO2 (R06604, EC 4.1.1.97). Catalysed by 2-oxo-4-hydroxy-4-carboxy-5-ureidoimidazoline decarboxylase: uraD (EPV75_09820).
5) (S)-Allantoin <=> Allantoate. (S)-Allantoin + H2O <=> Allantoate (R02425, EC 3.5.2.5). Catalysed by allantoinase: puuE (EPV75_09840).
6) Allantoate <=> Urea. Reaction R02422. No gene is listed for this step.

Reaction sequence 62 (genes listed for only part of it):
1) Betaine <=> N,N-Dimethylglycine. Reaction R13016. No gene is listed for this step.
2) N,N-Dimethylglycine <=> Sarcosine. Reaction R01564 or R01565 or R13028. No gene is listed for this step.
3) Sarcosine <=> Glycine. Sarcosine + H2O + Oxygen <=> Glycine + Formaldehyde + Hydrogen peroxide (R00610, EC 1.5.3.1). Catalysed by sarcosine oxidase, subunit alpha: EPV75_10280; sarcosine oxidase, subunit beta: EPV75_10290; sarcosine oxidase, subunit delta: EPV75_10285; sarcosine oxidase, subunit gamma: EPV75_10275. Alternatively: Sarcosine + Tetrahydrofolate + Oxygen <=> Glycine + 5,10-Methylenetetrahydrofolate + Hydrogen peroxide (R12967, EC 1.5.3.24). Catalysed by sarcosine oxidase, subunit alpha: EPV75_10280; sarcosine oxidase, subunit beta: EPV75_10290; sarcosine oxidase, subunit delta: EPV75_10285; sarcosine oxidase, subunit gamma: EPV75_10275.
4) Glycine <=> L-Serine. 5,10-Methylenetetrahydrofolate + Glycine + H2O <=> Tetrahydrofolate + L-Serine (R00945, EC 2.1.2.1). Catalysed by glycine hydroxymethyltransferase: EPV75_07605.
5) L-Serine <=> Pyruvate. L-Serine <=> Pyruvate + Ammonia (R00220, EC 4.3.1.19). Catalysed by threonine dehydratase: ilvA (EPV75_08430).

Reaction sequence 63 (genes listed for only part of it):
1) D-Glucose 1-phosphate <=> CDP-glucose. CTP + D-Glucose 1-phosphate <=> Diphosphate + CDP-glucose (R00956, EC 2.7.7.33). Catalysed by glucose-1-phosphate cytidylyltransferase: rfbF (EPV75_08970).
2) CDP-glucose <=> CDP-4-dehydro-6-deoxy-D-glucose. CDP-glucose <=> CDP-4-dehydro-6-deoxy-D-glucose + H2O (R02426, EC 4.2.1.45). Catalysed by CDP-glucose 4,6-dehydratase: rfbG (EPV75_08965).
3) CDP-4-dehydro-6-deoxy-D-glucose <=> CDP-4-dehydro-3,6-dideoxy-D-glucose. CDP-4-dehydro-3,6-dideoxy-D-glucose + NAD+ + H2O <=> CDP-4-dehydro-6-deoxy-D-glucose + NADH + H+ (R03391, EC 1.17.1.1). Catalysed by CDP-4-dehydro-6-deoxyglucose reductase, E3: EPV75_08975; CDP-4-dehydro-6-deoxyglucose reductase, E1: rfbH (EPV75_08960). Alternatively: CDP-4-dehydro-3,6-dideoxy-D-glucose + NADP+ + H2O <=> CDP-4-dehydro-6-deoxy-D-glucose + NADPH + H+ (R03392, EC 1.17.1.1). Catalysed by CDP-4-dehydro-6-deoxyglucose reductase, E3: EPV75_08975; CDP-4-dehydro-6-deoxyglucose reductase, E1: rfbH.
4) CDP-4-dehydro-3,6-dideoxy-D-glucose <=> CDP-3,6-dideoxy-D-glucose. Reaction R04265. No gene is listed for this step.
5) CDP-3,6-dideoxy-D-glucose <=> CDP-3,6-dideoxy-D-mannose. Reaction R04266. No gene is listed for this step.

Reaction sequence 64:
1) Chorismate <=> Prephenate (R01715, EC 5.4.99.5). Catalysed by chorismate mutase / prephenate dehydratase: pheA (EPV75_06570).
2) Prephenate <=> 3-(4-Hydroxyphenyl)pyruvate. Prephenate + NAD+ <=> 3-(4-Hydroxyphenyl)pyruvate + CO2 + NADH + H+ (R01728, EC 1.3.1.12). Catalysed by prephenate dehydrogenase: EPV75_06580.
3) 3-(4-Hydroxyphenyl)pyruvate <=> L-Tyrosine. L-Tyrosine + 2-Oxoglutarate <=> 3-(4-Hydroxyphenyl)pyruvate + L-Glutamate (R00734, EC 2.6.1.1, 2.6.1.9). Catalysed by aspartate aminotransferase: EPV75_09410; histidinol-phosphate aminotransferase: EPV75_03605, EPV75_06575.

Reaction sequence 65 (genes listed for only part of it):
1) Tetrahydrofolate <=> 5,10-Methylenetetrahydrofolate. Reaction R00945 (EPV75_07605), as in step 4 of reaction sequence 62.
2) 5,10-Methylenetetrahydrofolate <=> 5,10-Methenyltetrahydrofolate. 5,10-Methylenetetrahydrofolate + NADP+ <=> 5,10-Methenyltetrahydrofolate + NADPH (R01220, EC 1.5.1.5). Catalysed by methylenetetrahydrofolate dehydrogenase (NADP+) / methenyltetrahydrofolate cyclohydrolase: folD (EPV75_04065), folD (EPV75_10250).
3) 5,10-Methenyltetrahydrofolate <=> 10-Formyltetrahydrofolate. 5,10-Methenyltetrahydrofolate + H2O <=> 10-Formyltetrahydrofolate + H+ (R01655, EC 3.5.4.9). Catalysed by methylenetetrahydrofolate dehydrogenase (NADP+) / methenyltetrahydrofolate cyclohydrolase: folD.
4) 10-Formyltetrahydrofolate <=> Tetrahydrofolate. Reaction R00943. No gene is listed for this step.

Reaction sequence 66 (genes listed for only part of it):
1) Pyruvate <=> (R)-2-Methylmalate. Reaction R07399. No gene is listed for this step.
2) (R)-2-Methylmalate <=> 2-Methylmaleate. (R)-2-Methylmalate <=> 2-Methylmaleate + H2O (R03896, EC 4.2.1.35). Catalysed by 3-isopropylmalate/(R)-2-methylmalate dehydratase large subunit: leuC; 3-isopropylmalate/(R)-2-methylmalate dehydratase small subunit: leuD.
3) 2-Methylmaleate <=> D-erythro-3-Methylmalate. 2-Methylmaleate + H2O <=> D-erythro-3-Methylmalate (R03898, EC 4.2.1.35). Catalysed by 3-isopropylmalate/(R)-2-methylmalate dehydratase large subunit: leuC; 3-isopropylmalate/(R)-2-methylmalate dehydratase small subunit: leuD.
4) D-erythro-3-Methylmalate <=> 2-Oxobutanoate. 2-Oxobutanoate + CO2 + NADH + H+ <=> D-erythro-3-Methylmalate + NAD+ (R00994, EC 1.1.1.85). Catalysed by 3-isopropylmalate dehydrogenase: leuB.

Reaction sequence 67 (genes listed for only part of it):
1) Glycine + Lipoylprotein <=> [Protein]-S8-aminomethyldihydrolipoyllysine + CO2. Reaction R03425. No gene is listed for this step.
2) [Protein]-S8-aminomethyldihydrolipoyllysine + Tetrahydrofolate <=> Dihydrolipoylprotein + 5,10-Methylenetetrahydrofolate + Ammonia (R04125, EC 2.1.2.10). Catalysed by glycine cleavage system T protein (aminomethyltransferase): EPV75_09235.
3) Dihydrolipoylprotein <=> Lipoylprotein. Dihydrolipoylprotein + NAD+ <=> Lipoylprotein + NADH + H+ (R03815, EC 1.8.1.4). Catalysed by dihydrolipoyl dehydrogenase: lpdA, EPV75_07995.
4) From the substrate of step 2: Glycine + Tetrahydrofolate <=> Ammonia + 5,10-Methylenetetrahydrofolate. Glycine + Tetrahydrofolate + NAD+ <=> 5,10-Methylenetetrahydrofolate + Ammonia + CO2 + NADH + H+ (R01221, EC 1.4.1.27). Catalysed by dihydrolipoyl dehydrogenase: lpdA, EPV75_07995; glycine cleavage system T protein (aminomethyltransferase): EPV75_09235; glycine cleavage system H protein: gcvH (EPV75_10205).

Reaction sequence 68:
1) Nitrate <=> Nitrite. Nitrite + Acceptor + H2O <=> Nitrate + Reduced acceptor (R00798, EC 1.7.99.-). Catalysed by assimilatory nitrate reductase catalytic subunit: EPV75_04790.
2) Nitrite <=> Ammonia. Ammonia + 3 NAD+ + 2 H2O <=> Nitrite + 3 NADH + 3 H+ (R00787, EC 1.7.1.15, 1.7.1.4). Catalysed by nitrite reductase (NADH) large subunit: EPV75_04780; nitrite reductase (NADH) small subunit: nirD (EPV75_04785); nitrite reductase [NAD(P)H] large subunit: EPV75_04775. Alternatively: Ammonia + 3 NADP+ + 2 H2O <=> Nitrite + 3 NADPH + 3 H+ (R00789, EC 1.7.1.4). Catalysed by nitrite reductase [NAD(P)H] large subunit: EPV75_04775.

Reaction sequence 69 (genes listed for only part of it):
1) L-Methionine <=> S-Adenosyl-L-methionine. Orthophosphate + Diphosphate + S-Adenosyl-L-methionine <=> ATP + L-Methionine + H2O (R00177, EC 2.5.1.6). Catalysed by S-adenosylmethionine synthetase: EPV75_10040.
2) S-Adenosyl-L-methionine <=> S-Adenosyl-L-homocysteine. Reaction R10404. No gene is listed for this step.
3) S-Adenosyl-L-homocysteine <=> S-Ribosyl-L-homocysteine. S-Adenosyl-L-homocysteine + H2O <=> S-Ribosyl-L-homocysteine + Adenine (R00194, EC 3.2.2.9). Catalysed by adenosylhomocysteine nucleosidase: mtnN (EPV75_11710).
4) S-Ribosyl-L-homocysteine <=> L-Homocysteine. S-Ribosyl-L-homocysteine <=> (S)-4,5-Dihydroxypentane-2,3-dione + L-Homocysteine (R01291, EC 4.4.1.21). Catalysed by S-ribosylhomocysteine lyase: EPV75_11705.
5) L-Homocysteine <=> L-Cystathionine. Reaction R10305. No gene is listed for this step.
6) L-Cystathionine <=> L-Cysteine. Reaction R01001. No gene is listed for this step.

Reaction sequence 70 (genes listed for only part of it):
1) 5-(2-Hydroxyethyl)-4-methylthiazole <=> 4-Methyl-5-(2-phosphooxyethyl)thiazole. Reaction R04448. No gene is listed for this step.
2) New starting compound: 4-Amino-5-hydroxymethyl-2-methylpyrimidine <=> 4-Amino-2-methyl-5-(phosphooxymethyl)pyrimidine. ATP + 4-Amino-5-hydroxymethyl-2-methylpyrimidine <=> ADP + 4-Amino-2-methyl-5-(phosphooxymethyl)pyrimidine (R03471, EC 2.7.1.49). Catalysed by hydroxymethylpyrimidine/phosphomethylpyrimidine kinase: thiD.
3) 4-Amino-2-methyl-5-(phosphooxymethyl)pyrimidine <=> 4-Amino-5-hydroxymethyl-2-methylpyrimidine diphosphate. Reaction R04509 (thiD), as in step 7 of reaction sequence 55.
4) 4-Amino-5-hydroxymethyl-2-methylpyrimidine diphosphate + 4-Methyl-5-(2-phosphooxyethyl)thiazole <=> Thiamin monophosphate. 4-Amino-5-hydroxymethyl-2-methylpyrimidine diphosphate + 4-Methyl-5-(2-phosphooxyethyl)thiazole <=> Diphosphate + Thiamin monophosphate (R03223, EC 2.5.1.3). Catalysed by thiamine-phosphate pyrophosphorylase: thiE.

Reaction sequence 71 (genes listed for only part of it):
1) L-Arginine <=> Agmatine. Reaction R00566. No gene is listed for this step.
2) Agmatine <=> Putrescine. Reaction R01157. No gene is listed for this step.
3) New starting compound: S-Adenosyl-L-methionine <=> S-Adenosylmethioninamine. S-Adenosyl-L-methionine + H+ <=> S-Adenosylmethioninamine + CO2 (R00178, EC 4.1.1.50). Catalysed by S-adenosylmethionine decarboxylase: speD (EPV75_01865).
4) S-Adenosylmethioninamine + Putrescine <=> Spermidine. S-Adenosylmethioninamine + Putrescine <=> 5'-Methylthioadenosine + Spermidine (R01920, EC 2.5.1.16). Catalysed by spermidine synthase: EPV75_01870.

Reaction sequence 72:
1) Starch <=> D-Glucose 1-phosphate. Starch + Orthophosphate <=> Amylose + D-Glucose 1-phosphate (R02111, EC 2.4.1.1). Catalysed by glycogen phosphorylase: EPV75_03180; 4-alpha-glucanotransferase: malQ (EPV75_03165).
2) D-Glucose 1-phosphate <=> D-Glucose 6-phosphate (R08639, EC 5.4.2.2). Catalysed by phosphoglucomutase: EPV75_11205; phosphomannomutase / phosphoglucomutase: EPV75_10510.

Reaction sequence 73 (genes listed for only part of it):
1) GDP-mannose <=> GDP-4-dehydro-6-deoxy-D-mannose. Reaction R00888. No gene is listed for this step.
2) GDP-4-dehydro-6-deoxy-D-mannose <=> GDP-6-deoxy-D-mannose. GDP-6-deoxy-D-mannose + NAD+ <=> GDP-4-dehydro-6-deoxy-D-mannose + NADH + H+ (R03397, EC 1.1.1.281). Catalysed by GDP-4-dehydro-6-deoxy-D-mannose reductase: EPV75_08920. Alternatively: GDP-6-deoxy-D-mannose + NADP+ <=> GDP-4-dehydro-6-deoxy-D-mannose + NADPH + H+ (R03399, EC 1.1.1.281). Catalysed by GDP-4-dehydro-6-deoxy-D-mannose reductase: EPV75_08920.

Further reactions:
  2-Oxoglutarate <=> L-Glutamate. L-Glutamate + NADP+ + H2O <=> 2-Oxoglutarate + Ammonia + NADPH + H+ (R00248, EC 1.4.1.13). Catalysed by glutamate synthase (NADPH) large chain: EPV75_10785; glutamate synthase (NADPH) small chain: EPV75_10790.
  5'-Methylthioadenosine <=> 5-Methylthio-D-ribose. 5'-Methylthioadenosine + H2O <=> Adenine + 5-Methylthio-D-ribose (R01401, EC 3.2.2.9). Catalysed by adenosylhomocysteine nucleosidase: mtnN.
  5'-Methylthioadenosine <=> S-Methyl-5-thio-D-ribose 1-phosphate. 5'-Methylthioadenosine + Orthophosphate <=> Adenine + S-Methyl-5-thio-D-ribose 1-phosphate (R01402, EC 2.4.2.28). Catalysed by purine-nucleoside/S-methyl-5'-thioadenosine phosphorylase / adenosine deaminase: pgeF.
  5-Oxopentanoate <=> Glutarate. 5-Oxopentanoate + NAD+ + H2O <=> Glutarate + NADH + H+ (R02401, EC 1.2.1.20). Catalysed by succinate-semialdehyde dehydrogenase / glutarate-semialdehyde dehydrogenase: EPV75_01655, EPV75_10415.
  D-Glycerate <=> 2-Phospho-D-glycerate. D-Glycerate + ATP <=> 2-Phospho-D-glycerate + ADP (R08572, EC 2.7.1.165). Catalysed by glycerate 2-kinase: EPV75_04380.
  alpha-D-Glucose 6-phosphate <=> beta-D-Glucose 6-phosphate (R02739, EC 5.1.3.15, 5.3.1.9). Catalysed by glucose-6-phosphate 1-epimerase: EPV75_11735; glucose-6-phosphate isomerase: EPV75_03690.
  D-Ribulose 1,5-bisphosphate <=> 2-Phosphoglycolate + 3-Phospho-D-glycerate. D-Ribulose 1,5-bisphosphate + Oxygen <=> 3-Phospho-D-glycerate + 2-Phosphoglycolate (R03140, EC 4.1.1.39). Catalysed by ribulose-bisphosphate carboxylase large chain: EPV75_02750, EPV75_02765, EPV75_09120; ribulose-bisphosphate carboxylase small chain: EPV75_02770, EPV75_09115.
  2-Phosphoglycolate <=> Glycolate. 2-Phosphoglycolate + H2O <=> Glycolate + Orthophosphate (R01334, EC 3.1.3.18). Catalysed by phosphoglycolate phosphatase: EPV75_01840, EPV75_03960.
  Uridine <=> alpha-D-Ribose 1-phosphate. Uridine + Orthophosphate <=> Uracil + alpha-D-Ribose 1-phosphate (R01876, EC 2.4.2.2). Catalysed by purine/pyrimidine-nucleoside phosphorylase: EPV75_08240.
  1,4-Dihydroxy-2-naphthoate + all-trans-Polyprenyl diphosphate <=> Demethylmenaquinol. all-trans-Polyprenyl diphosphate + 1,4-Dihydroxy-2-naphthoate <=> Demethylmenaquinol + Diphosphate + CO2 (R10757, EC 2.5.1.74). Catalysed by 1,4-dihydroxy-2-naphthoate polyprenyltransferase: EPV75_07195.
  Demethylmenaquinol <=> Menaquinol. Demethylmenaquinol + S-Adenosyl-L-methionine <=> Menaquinol + S-Adenosyl-L-homocysteine (R09736, EC 2.1.1.163). Catalysed by demethylmenaquinone methyltransferase / 2-methoxy-6-polyprenyl-1,4-benzoquinol methylase: ubiE.
  Cob(II)yrinate a,c diamide <=> Adenosyl cobyrinate a,c diamide. 2 ATP + 2 Cob(II)yrinate a,c diamide + [Reduced NADPH---hemoprotein reductase] <=> 2 Triphosphate + 2 Adenosyl cobyrinate a,c diamide + [Oxidized NADPH---hemoprotein reductase] (R12184, EC 2.5.1.17). Catalysed by cob(I)alamin adenosyltransferase: cobO (EPV75_05445).
  Adenosyl cobyrinate a,c diamide <=> Adenosyl cobyrinate hexaamide. Adenosyl cobyrinate a,c diamide + 4 L-Glutamine + 4 ATP + 4 H2O <=> Adenosyl cobyrinate hexaamide + 4 L-Glutamate + 4 Orthophosphate + 4 ADP (R05225, EC 6.3.5.10). Catalysed by adenosylcobyric acid synthase: EPV75_05450.
  3,4-Dihydroxy-L-phenylalanine <=> 4,5-seco-Dopa. 3,4-Dihydroxy-L-phenylalanine + Oxygen <=> 4,5-seco-Dopa (R08836, EC 1.13.11.-). Catalysed by 4,5-DOPA dioxygenase extradiol: ygiD (EPV75_04495).
  Coproporphyrin III <=> Fe-coproporphyrin III. Fe-coproporphyrin III + 2 H+ <=> Coproporphyrin III + Fe2+ (R11329, EC 4.99.1.9). Catalysed by protoporphyrin/coproporphyrin ferrochelatase: EPV75_10310.
  L-Leucine <=> 4-Methyl-2-oxopentanoate. L-Leucine + 2-Oxoglutarate <=> 4-Methyl-2-oxopentanoate + L-Glutamate (R01090, EC 2.6.1.42). Catalysed by branched-chain amino acid aminotransferase: EPV75_03290, ilvE.
  D-Mannose 6-phosphate <=> D-Mannose 1-phosphate (R01818, EC 5.4.2.8). Catalysed by phosphomannomutase / phosphoglucomutase: EPV75_10510.
  Oxaloacetate <=> L-Aspartate. L-Aspartate + 2-Oxoglutarate <=> Oxaloacetate + L-Glutamate (R00355, EC 2.6.1.1). Catalysed by aspartate aminotransferase: EPV75_09410.
  Anthraniloyl-CoA <=> 2-Methylquinolin-4-ol. Anthraniloyl-CoA + 2 Malonyl-CoA <=> 2-Methylquinolin-4-ol + 3 CO2 + 3 CoA (R12049, EC 2.3.1.-). Catalysed by acyl carrier protein: EPV75_00200, EPV75_04000.
  Indoleglycerol phosphate <=> Indole. Indoleglycerol phosphate <=> Indole + D-Glyceraldehyde 3-phosphate (R02340, EC 4.2.1.20). Catalysed by tryptophan synthase alpha chain: EPV75_04575; tryptophan synthase beta chain: trpB.
  Acetate <=> Acetyl-CoA. ATP + Acetate + CoA <=> AMP + Diphosphate + Acetyl-CoA (R00235, EC 6.2.1.1). Catalysed by acetyl-CoA synthetase: acs (EPV75_06140).
  5,10-Methylenetetrahydrofolate <=> 5-Methyltetrahydrofolate. 5-Methyltetrahydrofolate + NAD+ <=> 5,10-Methylenetetrahydrofolate + NADH + H+ (R07168, EC 1.5.1.54). Catalysed by methylenetetrahydrofolate reductase (NADH): metF (EPV75_10045).
  Thiamin monophosphate <=> Thiamine. Thiamin monophosphate + H2O <=> Thiamine + Orthophosphate (R02135, EC 3.1.3.100). Catalysed by ribosome biogenesis GTPase / thiamine phosphate phosphatase: rsgA (EPV75_00350), rsgA (EPV75_03815).
  L-Threonine <=> 2-Oxobutanoate. L-Threonine <=> 2-Oxobutanoate + Ammonia (R00996, EC 4.3.1.19). Catalysed by threonine dehydratase: ilvA.
  7,8-Dihydroneopterin 3'-triphosphate <=> 6-Pyruvoyltetrahydropterin. 7,8-Dihydroneopterin 3'-triphosphate <=> 6-Pyruvoyltetrahydropterin + Triphosphate (R04286, EC 4.2.3.12). Catalysed by 6-pyruvoyltetrahydropterin/6-carboxytetrahydropterin synthase: queD.
  L-Serine <=> O-Acetyl-L-serine. L-Serine + Acetyl-CoA <=> O-Acetyl-L-serine + CoA (R00586, EC 2.3.1.30). Catalysed by serine O-acetyltransferase: cysE (EPV75_03730).
  Ammonia <=> L-Glutamine. ATP + L-Glutamate + Ammonia <=> ADP + Orthophosphate + L-Glutamine (R00253, EC 6.3.1.2). Catalysed by glutamine synthetase: glnA (EPV75_03300), glnT (EPV75_09785), glnT (EPV75_10270).
  4'-Dephosphorylated 1-PEtN-KDO-lipid A <=> H. pylori KDO-lipid A. 4'-Dephosphorylated 1-PEtN-KDO-lipid A + H2O <=> H. pylori KDO-lipid A + (R)-3-(Tetradecanoyloxy)hexadecanoic acid (R12204, EC 3.1.1.-). Catalysed by lipid A 3-O-deacylase: EPV75_01215.
  8-Amino-7-(carboxyamino)nonanoate <=> Dethiobiotin. 8-Amino-7-(carboxyamino)nonanoate + ATP <=> Dethiobiotin + ADP + Orthophosphate (R12934, EC 6.3.3.3). Catalysed by dethiobiotin synthetase: bioD.

Name of this pathway: Metabolic pathways - Hydrogenovibrio thermophilus
KEGG pathway htr01100
